One subsystem of EMBL GEMs Streptomyces gilvigriseus MUSC 26, a genome-scale metabolic model of Streptomyces gilvigriseus MUSC 26: 69 reactions and 58 genes.
The model file names no subsystems; reactions are grouped by the subsystem or pathway that their identifiers have in BiGG, VMH, KEGG or MetaCyc, so a group may be only a fragment of its pathway.

reaction | equation | compartment | EC | gene rule | PMID
2  hydroxymethyl phenol transport inout via proton symport | H+ [extracellular space] + 2 Hydroxymethyl phenol [extracellular space] <-> H+ [cytosol] + 2 Hydroxymethyl phenol [cytosol] | several | - | - | -
2 Phosphoglycolate transport inout via proton symport | H+ [extracellular space] + 2-Phosphoglycolate [extracellular space] <-> 2-Phosphoglycolate [cytosol] + H+ [cytosol] | several | - | - | -
3  AMP transport inout via proton symport | 3'-AMP [extracellular space] + H+ [extracellular space] <-> H+ [cytosol] + 3'-AMP [cytosol] | several | - | - | -
3  CMP transport in via proton symport | 3'-cmp [extracellular space] + H+ [extracellular space] <-> H+ [cytosol] + 3'-cmp [cytosol] | several | - | - | -
Guanosine 3  phsophate transport inout via proton symport | 3'-GMP [extracellular space] + H+ [extracellular space] <-> H+ [cytosol] + 3'-GMP [cytosol] | several | - | - | -
3  UMP transport in via proton symport | 3'-UMP [extracellular space] + H+ [extracellular space] <-> H+ [cytosol] + 3'-UMP [cytosol] | several | - | - | -
L arabinitol transport via passive diffusion | L Arabinitol [extracellular space] <-> L Arabinitol [cytosol] | several | - | - | -
N-Acetyl-D-glucosamine transport via PEP:Pyr PTS | Phosphoenolpyruvate [cytosol] + N-Acetyl-D-glucosamine [extracellular space] -> N-Acetyl-D-glucosamine 6-phosphate [cytosol] + Pyruvate [cytosol] | several | - | - | -
ACYSBMNt | Acetyl-cystine-bimane [cytosol] <-> Acetyl-cystine-bimane [extracellular space] | several | - | - | -
Adenosine transport in via proton symport | Adenosine [extracellular space] + H+ [extracellular space] -> Adenosine [cytosol] + H+ [cytosol] | several | - | WP_071655037.1 | -
Arbutin transport via PEPPyr PTS | Phosphoenolpyruvate [cytosol] + Arbutin [extracellular space] -> Arbutin 6-phosphate [cytosol] + Pyruvate [cytosol] | several | - | - | -
L asparagine reversible transport via proton symport | L-Asparagine [extracellular space] + H+ [extracellular space] <-> L-Asparagine [cytosol] + H+ [cytosol] | several | - | - | -
Beta Alanine transport in via proton symport | Beta-Alanine [extracellular space] + H+ [extracellular space] -> Beta-Alanine [cytosol] + H+ [cytosol] | several | - | WP_071657493.1 | -
BMNt | Bimane [cytosol] <-> Bimane [extracellular space] | several | - | - | -
Calcium efflux  via ABC system | ATP [cytosol] + Calcium [cytosol] + H2O [cytosol] -> ADP [cytosol] + H+ [cytosol] + Phosphate [cytosol] + Calcium [extracellular space] | several | 3.6.3, 3.6.3.8 | WP_071657824.1 | -
Calcium transport inout via proton antiporter | Calcium [cytosol] + H+ [extracellular space] <-> H+ [cytosol] + Calcium [extracellular space] | several | - | WP_071658204.1 | -
Choline sulfate transport in via ABC system | ATP [cytosol] + H2O [cytosol] + Choline sulfate [extracellular space] -> ADP [cytosol] + H+ [cytosol] + Phosphate [cytosol] + Choline sulfate [cytosol] | several | - | - | -
Citrulline reversible transport via proton symport | H+ [extracellular space] + L-Citrulline [extracellular space] <-> L-Citrulline [cytosol] + H+ [cytosol] | several | - | - | -
Chloride transport via proton antiport (2:1) (periplasm) | H+ [cytosol] + 2 Chloride [extracellular space] <-> 2 Chloride [cytosol] + H+ [extracellular space] | several | - | - | -
Cobalt (Co+2) transport via diffusion (extracellular to cytoplasm) | Co2+ [cytosol] <-> Co2+ [extracellular space] | several | - | WP_071657115.1 | -
L-carnitine transport via ABC system | ATP [cytosol] + H2O [cytosol] + L-Carnitine [extracellular space] -> ADP [cytosol] + L-Carnitine [cytosol] + H+ [cytosol] + Phosphate [cytosol] | several | - | WP_071655030.1 and WP_071655034.1 and WP_071655096.1 and WP_079169955.1 | -
Cytosine transport in via proton symport | Cytosine [extracellular space] + H+ [extracellular space] -> Cytosine [cytosol] + H+ [cytosol] | several | - | WP_071655037.1 or WP_071656900.1 | -
L cystine transport via ABC system | ATP [cytosol] + H2O [cytosol] + L-Cystathionine [extracellular space] -> ADP [cytosol] + L-Cystathionine [cytosol] + H+ [cytosol] + Phosphate [cytosol] | several | - | - | -
Diacetyl transport out via proton antiport | H+ [extracellular space] + Diacetyl [cytosol] -> H+ [cytosol] + Diacetyl [extracellular space] | several | - | - | -
Dodecanoate transport via proton symport | Dodecanoate (n-C12:0) [periplasm] + H+ [periplasm] -> Dodecanoate (n-C12:0) [cytosol] + H+ [cytosol] | several | - | - | -
Iron (II) transport via ABC system | ATP [cytosol] + H2O [cytosol] + Fe2+ [extracellular space] -> ADP [cytosol] + Fe2+ [cytosol] + H+ [cytosol] + Phosphate [cytosol] | several | - | WP_071656246.1 or (WP_079169875.1 and WP_079170588.1) | -
Iron (III) transport via ABC system | ATP [cytosol] + H2O [cytosol] + Fe3+ [extracellular space] -> ADP [cytosol] + Fe3+ [cytosol] + H+ [cytosol] + Phosphate [cytosol] | several | 3.6.3.30 | WP_079169875.1 and WP_079170588.1 | -
Iron  III  dicitrate transport via ABC system | ATP [cytosol] + H2O [cytosol] + 2 Citrate [extracellular space] + Fe3+ [extracellular space] -> ADP [cytosol] + 2 Citrate [cytosol] + Fe3+ [cytosol] + H+ [cytosol] + Phosphate [cytosol] | several | - | WP_071656953.1 and WP_079170292.1 and WP_079170377.1 | -
D-fructose transport in via proton symport (periplasm) | D-Fructose [periplasm] + H+ [periplasm] -> D-Fructose [cytosol] + H+ [cytosol] | several | - | WP_079170600.1 | -
D galactose transport in via proton symport | D-Galactose [extracellular space] + H+ [extracellular space] -> D-Galactose [cytosol] + H+ [cytosol] | several | - | WP_071657625.1 | -
L-glutamate transport via ABC system | ATP [cytosol] + H2O [cytosol] + L-Glutamate [extracellular space] -> ADP [cytosol] + L-Glutamate [cytosol] + H+ [cytosol] + Phosphate [cytosol] | several | 3.6.3.21 | WP_071655719.1 and WP_071658519.1 | -
L glutamate transport via proton symport  reversible | L-Glutamate [extracellular space] + H+ [extracellular space] <-> L-Glutamate [cytosol] + H+ [cytosol] | several | - | WP_079169952.1 | -
Glycine betaine transport via ABC system | ATP [cytosol] + H2O [cytosol] + Glycine betaine [extracellular space] -> ADP [cytosol] + Glycine betaine [cytosol] + H+ [cytosol] + Phosphate [cytosol] | several | - | WP_071655030.1 and WP_071655034.1 and WP_071655096.1 and WP_079169955.1 | -
Glycine betaine transport via proton symport, reversible | Glycine betaine [extracellular space] + H+ [extracellular space] <-> Glycine betaine [cytosol] + H+ [cytosol] | several | - | WP_079170509.1 | -
Sn-Glycerol 3-phosphate transport via ABC system | ATP [cytosol] + H2O [cytosol] + Glycerol 3-phosphate [extracellular space] -> ADP [cytosol] + Glycerol 3-phosphate [cytosol] + H+ [cytosol] + Phosphate [cytosol] | several | 3.6.3.20 | WP_071656262.1 and WP_071656456.1 and WP_079170212.1 and WP_079170213.1 | -
Glycogen transport in | Glycogen [extracellular space] -> Glycogen [cytosol] | several | - | - | -
Hexadecanoate transport via proton symport | H+ [periplasm] + Hexadecanoate (n-C16:0) [periplasm] -> H+ [cytosol] + Hexadecanoate (n-C16:0) [cytosol] | several | - | WP_071655568.1 | -
Hexanesulfonate transport via ABC system | ATP [cytosol] + H2O [cytosol] + Hexanesulfonate [extracellular space] -> ADP [cytosol] + H+ [cytosol] + Phosphate [cytosol] + Hexanesulfonate [cytosol] | several | - | - | -
Hydroquinone transport inout via proton symport | H+ [extracellular space] + Hydroquinone [extracellular space] <-> H+ [cytosol] + Hydroquinone [cytosol] | several | - | - | -
Inosine transport in via proton symport | H+ [extracellular space] + Inosine [extracellular space] -> H+ [cytosol] + Inosine [cytosol] | several | - | WP_071655037.1 | -
Potassium ABC transporter | ATP [cytosol] + H2O [cytosol] + Potassium [extracellular space] -> ADP [cytosol] + H+ [cytosol] + Potassium [cytosol] + Phosphate [cytosol] | several | 3.6.3.12 | WP_071655915.1 and WP_071655916.1 and WP_071655917.1 | -
Potassium transport via uniport (facilitated diffusion) | Potassium [extracellular space] -> Potassium [cytosol] | several | - | WP_071654473.1 | -
Lactose transport via ABC system (import) | ATP [cytosol] + H2O [cytosol] + Lactose [extracellular space] -> ADP [cytosol] + H+ [cytosol] + Lactose [cytosol] + Phosphate [cytosol] | several | - | (WP_071655514.1 and WP_079170037.1 and WP_079170041.1) or (WP_071658169.1 and WP_071658170.1 and WP_079170507.1) | -
L LACt3 | L-Lactate [cytosol] + H+ [extracellular space] -> H+ [cytosol] + L-Lactate [extracellular space] | several | - | WP_071658232.1 | -
L lysine transport out via proton antiport reversible | L-Lysine [cytosol] + H+ [extracellular space] -> H+ [cytosol] + L-Lysine [extracellular space] | several | - | WP_071657724.1 | -
Maltose transport via ABC system | ATP [cytosol] + H2O [cytosol] + Maltose [extracellular space] -> ADP [cytosol] + H+ [cytosol] + Maltose [cytosol] + Phosphate [cytosol] | several | 3.6.3.19 | WP_071658698.1 and WP_071658699.1 and WP_079170242.1 | -
Maltose transport via PEP:Pyr PTS | Phosphoenolpyruvate [cytosol] + Maltose [extracellular space] -> Maltose 6'-phosphate [cytosol] + Pyruvate [cytosol] | several | - | - | -
Magnesium transport in/out via permease (no H+) | Magnesium [extracellular space] -> Magnesium [cytosol] | several | - | WP_071657115.1 or WP_071658818.1 | -
Manganese transport in via proton symport | H+ [extracellular space] + Mn2+ [extracellular space] -> H+ [cytosol] + Mn2+ [cytosol] | several | - | - | -
Sodium proton antiporter (H:NA is 2) | Sodium [cytosol] + 2 H+ [extracellular space] -> 2 H+ [cytosol] + Sodium [extracellular space] | several | - | WP_079170163.1 | -
Nickel transport via ABC system | ATP [cytosol] + H2O [cytosol] + Nickel [extracellular space] -> ADP [cytosol] + H+ [cytosol] + Nickel [cytosol] + Phosphate [cytosol] | several | 3.6.3.24 | WP_071658711.1 | -
Nitrate transport in via nitrite antiport | Nitrite [cytosol] + Nitrate [extracellular space] -> Nitrate [cytosol] + Nitrite [extracellular space] | several | - | WP_071657247.1 | -
O-antigen unit (O5) translocase | H+ [periplasm] + Undecaprenyl diphosphate galactose-rhamnose-mannose-abequose-acetyl [cytosol] -> H+ [cytosol] + Undecaprenyl diphosphate galactose-rhamnose-mannose-abequose-acetyl [periplasm] | several | - | - | -
O-antigen unit (O5) translocase | Undecaprenyl diphosphate galactose-rhamnose-mannose-abequose-acetyl [periplasm] -> Undecaprenyl diphosphate galactose-rhamnose-mannose-abequose-acetyl [extracellular space] | several | - | - | -
Phosphate transport via ABC system | ATP [cytosol] + H2O [cytosol] + Phosphate [extracellular space] -> ADP [cytosol] + H+ [cytosol] + 2 Phosphate [cytosol] | several | 3.6.3.27 | WP_071657140.1 | -
L-proline transport via ABC system | ATP [cytosol] + H2O [cytosol] + L-Proline [extracellular space] -> ADP [cytosol] + H+ [cytosol] + Phosphate [cytosol] + L-Proline [cytosol] | several | - | WP_071655030.1 and WP_071655034.1 and WP_071655096.1 and WP_079169955.1 | -
Raffinose transport in via proton symport | H+ [extracellular space] + Raffinose [extracellular space] -> H+ [cytosol] + Raffinose [cytosol] | several | - | - | -
Riboflavin transport in via proton symport | H+ [extracellular space] + Riboflavin [extracellular space] -> H+ [cytosol] + Riboflavin [cytosol] | several | - | - | -
SKMt2 | H+ [extracellular space] + Shikimate [extracellular space] <-> H+ [cytosol] + Shikimate [cytosol] | several | - | WP_071658619.1 | -
Sulfur diffusion | Sulfur [extracellular space] <-> Sulfur [cytosol] | several | - | none (spontaneous) | -
L threonine reversible transport via proton symport | H+ [extracellular space] + L-Threonine [extracellular space] <-> H+ [cytosol] + L-Threonine [cytosol] | several | - | WP_079170331.1 | -
Urate permease | H+ [extracellular space] + Urate [extracellular space] <-> H+ [cytosol] + Urate [cytosol] | several | - | WP_071656201.1 | -
Xanthine transport in via proton symport | H+ [extracellular space] + Xanthine [extracellular space] -> H+ [cytosol] + Xanthine [cytosol] | several | - | WP_071656201.1 | -
D-xylose transport via ABC system | ATP [cytosol] + H2O [cytosol] + D-Xylose [extracellular space] -> ADP [cytosol] + H+ [cytosol] + Phosphate [cytosol] + D-Xylose [cytosol] | several | - | (WP_071655439.1 and WP_071658207.1 and WP_079170280.1) or (WP_071658454.1 and WP_071658456.1 and WP_079170280.1) | -
D-xylose transport in via proton symport | H+ [extracellular space] + D-Xylose [extracellular space] -> H+ [cytosol] + D-Xylose [cytosol] | several | - | WP_079170380.1 | -
Citrate transport in via Zn complex | Citrate [extracellular space] + H+ [extracellular space] + Zinc [extracellular space] -> Citrate [cytosol] + H+ [cytosol] + Zinc [cytosol] | several | - | - | -
Zinc transport out via antiport | Zinc [cytosol] + H+ [extracellular space] + Potassium [extracellular space] -> H+ [cytosol] + Potassium [cytosol] + Zinc [extracellular space] | several | - | WP_071658219.1 | -
Copper transport via ABC system | ATP [cytosol] + H2O [cytosol] + Cu2+ [extracellular space] -> ADP [cytosol] + Cu2+ [cytosol] + H+ [cytosol] + Phosphate [cytosol] | several | 3.6.3.4 | WP_071657522.1 | -
Copper export via ATPase | ATP [cytosol] + Cu2+ [cytosol] + H2O [cytosol] -> ADP [cytosol] + H+ [cytosol] + Phosphate [cytosol] + Cu2+ [extracellular space] | several | 3.6.3.4 | WP_071657522.1 | -

Genes: WP_071655037.1, WP_071657493.1, WP_071657824.1, WP_071658204.1, WP_071657115.1, WP_071655030.1, WP_071655034.1, WP_071655096.1, WP_079169955.1, WP_071656900.1, WP_071657522.1, WP_071656246.1, WP_079169875.1, WP_079170588.1, WP_071656953.1, WP_079170292.1, WP_079170377.1, WP_079170600.1, WP_071657625.1, WP_071655719.1, WP_071658519.1, WP_079169952.1, WP_079170509.1, WP_071656262.1, WP_071656456.1, WP_079170212.1, WP_079170213.1, WP_071655568.1, WP_071655915.1, WP_071655916.1, WP_071655917.1, WP_071654473.1, WP_071655514.1, WP_079170037.1, WP_079170041.1, WP_071658169.1, WP_071658170.1, WP_079170507.1, WP_071658232.1, WP_071657724.1, WP_071658698.1, WP_071658699.1, WP_079170242.1, WP_071658818.1, WP_079170163.1, WP_071658711.1, WP_071657247.1, WP_071657140.1, WP_071658619.1, WP_079170331.1, WP_071656201.1, WP_071655439.1, WP_071658207.1, WP_079170280.1, WP_071658454.1, WP_071658456.1, WP_079170380.1, WP_071658219.1

Subsystem: Transport